Mergem of draft translated to metanetx (mergem v1.1.0) (natJimenez/eukaryo_methods): Transport (part 14 of 18)
Organism: an organism or community that the file does not name
2014 reactions and 409 genes.
The model file names no subsystems; reactions are grouped by the subsystem or pathway that their identifiers have in BiGG, VMH, KEGG or MetaCyc, so a group may be only a fragment of its pathway.

1474. Transport of IleGlyArg, Extracellular (MNXR158991)
   Isolecyl-Glycyl-Arginine [extracellular] + H+ [extracellular] ⇌ Isolecyl-Glycyl-Arginine [cytosol] + H+ [cytosol]
   Genes: gp___ONE____ZERO____ZERO____SEVEN____SIX____ZERO____EIGHT____TWO____SIX__ or gp___ONE____ZERO____ZERO____SEVEN____SIX____SIX____ZERO____ZERO____ONE__

1475. Transport of IleProLys, Extracellular (MNXR158993)
   Isolecyl-Prolyl-Lysine [extracellular] + H+ [extracellular] ⇌ Isolecyl-Prolyl-Lysine [cytosol] + H+ [cytosol]
   Genes: gp___ONE____ZERO____ZERO____SEVEN____SIX____ZERO____EIGHT____TWO____SIX__ or gp___ONE____ZERO____ZERO____SEVEN____SIX____SIX____ZERO____ZERO____ONE__

1476. Transport of IleSerArg, Extracellular (MNXR158995)
   Isolecyl-Seryl-Arginine [extracellular] + H+ [extracellular] ⇌ Isolecyl-Seryl-Arginine [cytosol] + H+ [cytosol]
   Genes: gp___ONE____ZERO____ZERO____SEVEN____SIX____ZERO____EIGHT____TWO____SIX__ or gp___ONE____ZERO____ZERO____SEVEN____SIX____SIX____ZERO____ZERO____ONE__

1477. Transport of IleTrptyr, Extracellular (MNXR158997)
   Isolecyl-Tryptophanyl-Tyrosine [extracellular] + H+ [extracellular] ⇌ Isolecyl-Tryptophanyl-Tyrosine [cytosol] + H+ [cytosol]
   Genes: gp___ONE____ZERO____ZERO____SEVEN____SIX____ZERO____EIGHT____TWO____SIX__ or gp___ONE____ZERO____ZERO____SEVEN____SIX____SIX____ZERO____ZERO____ONE__

1478. Inositol transport in via proton symport (MNXR188263)
   Myo-Inositol [extracellular] + H+ [extracellular] ⇌ Myo-Inositol [cytosol] + H+ [cytosol]
   Genes: gp___ONE____ZERO____ZERO____SEVEN____FIVE____ZERO____FOUR____THREE____SEVEN__

1479. Inositol transport via sodium symport (MNXR100840)
   Myo-Inositol [extracellular] + Sodium [extracellular] ⇌ Myo-Inositol [cytosol] + Sodium [cytosol]
   Genes: gp___ONE____ZERO____ZERO____SEVEN____FIVE____NINE____TWO____SEVEN____THREE__ or gp___ONE____ZERO____ZERO____SEVEN____FIVE____EIGHT____EIGHT____NINE____THREE__

1480. Inosine transport (diffusion) (MNXR188271)
   Inosine [extracellular] ⇌ Inosine [cytosol]
   Genes: gp___ONE____ZERO____ZERO____SEVEN____SIX____ONE____NINE____SIX____SIX__ or gp___ONE____ZERO____ZERO____SEVEN____FIVE____FOUR____SEVEN____NINE____TWO__

1481. Inosine transport in via proton symport (MNXR100850)
   H+ [extracellular] + Inosine [extracellular] ⇌ H+ [cytosol] + Inosine [cytosol]
   Genes: gp___ONE____ZERO____ZERO____SEVEN____FIVE____EIGHT____THREE____THREE____FIVE__

1482. Inosine transport in via sodium symport (MNXR100851)
   Inosine [extracellular] + Sodium [extracellular] → Inosine [cytosol] + Sodium [cytosol]
   Genes: gp___ONE____ZERO____ZERO____SEVEN____SEVEN____FOUR____ONE____ZERO____ONE__ or gp___ONE____ZERO____ZERO____SEVEN____FIVE____EIGHT____THREE____THREE____FIVE__

1483. Inosine transport in via sodium (1:2) symport (MNXR100852)
   Inosine [extracellular] + 2 Sodium [extracellular] → Inosine [cytosol] + 2 Sodium [cytosol]
   Genes: gp___ONE____ZERO____ZERO____SEVEN____FIVE____EIGHT____THREE____THREE____FIVE__

1484. Release of 3-hydroxy-iso-delta-4,5-hydroxy acid form of lovastatin into bile (MNXR159015)
   ATP [cytosol] + H2O [cytosol] + 3'-hydroxy-iso-delta-4',5'-hydroxy acid form of lovastatin [cytosol] → 3'-hydroxy-iso-delta-4',5'-hydroxy acid form of lovastatin [extracellular] + ADP [cytosol] + H+ [cytosol] + Orthophosphate [cytosol]
   Genes: gp___ONE____ZERO____ZERO____SIX____EIGHT____TWO____FIVE____THREE____SEVEN__

1485. Transport of Isovaleryl-CoA from mitochondria into cytosol (MNXR100894)
   Isovaleryl Coenzyme A [mitochondrion] → Isovaleryl Coenzyme A [cytosol]
   Genes: gp___ONE____ZERO____ZERO____SEVEN____SIX____ONE____SIX____FOUR____ONE__

1486. Glucuronidated bile acid excretion (LCA-24G) (MNXR159091)
   ATP [cytosol] + H2O [cytosol] + Lithocholic acid-24glucuronide, CDCA-24G [cytosol] → Lithocholic acid-24glucuronide, CDCA-24G [extracellular] + ADP [cytosol] + H+ [cytosol] + Orthophosphate [cytosol]
   Genes: gp___ONE____ZERO____ZERO____SEVEN____SIX____SEVEN____FIVE____FIVE____EIGHT__ or gp___ONE____ZERO____ZERO____SEVEN____SIX____TWO____FOUR____EIGHT____ZERO__ or gp___ONE____ZERO____ZERO____SIX____EIGHT____NINE____TWO____TWO____ZERO__ or gp___ONE____ZERO____ZERO____SEVEN____SIX____ONE____FIVE____ZERO____THREE__

1487. Glucuronidated bile acid excretion (LCA-3G) (MNXR159093)
   H2O [cytosol] + ATP [cytosol] + Lithocholic acid-3glucuronide, CDCA-3G [cytosol] → ADP [cytosol] + H+ [cytosol] + Lithocholic acid-3glucuronide, CDCA-3G [extracellular] + Orthophosphate [cytosol]
   Genes: gp___ONE____ZERO____ZERO____SEVEN____SIX____SEVEN____FIVE____FIVE____EIGHT__ or gp___ONE____ZERO____ZERO____SEVEN____SIX____TWO____FOUR____EIGHT____ZERO__ or gp___ONE____ZERO____ZERO____SIX____EIGHT____NINE____TWO____TWO____ZERO__ or gp___ONE____ZERO____ZERO____SEVEN____SIX____ONE____FIVE____ZERO____THREE__

1488. Transport of LeuAlaArg, Extracellular (MNXR159159)
   Leucyl-Alanyl-Arginine [extracellular] + H+ [extracellular] ⇌ Leucyl-Alanyl-Arginine [cytosol] + H+ [cytosol]
   Genes: gp___ONE____ZERO____ZERO____SEVEN____SIX____ZERO____EIGHT____TWO____SIX__ or gp___ONE____ZERO____ZERO____SEVEN____SIX____SIX____ZERO____ZERO____ONE__

1489. Transport of LeuAsnAsp, Extracellular (MNXR159161)
   Leucyl-Asparaginyl-Aspartate [extracellular] + H+ [extracellular] ⇌ Leucyl-Asparaginyl-Aspartate [cytosol] + H+ [cytosol]
   Genes: gp___ONE____ZERO____ZERO____SEVEN____SIX____ZERO____EIGHT____TWO____SIX__ or gp___ONE____ZERO____ZERO____SEVEN____SIX____SIX____ZERO____ZERO____ONE__

1490. Transport of LeuAspLys, Extracellular (MNXR159163)
   Leucyl-Aspartyl-Lysine [extracellular] + H+ [extracellular] ⇌ Leucyl-Aspartyl-Lysine [cytosol] + H+ [cytosol]
   Genes: gp___ONE____ZERO____ZERO____SEVEN____SIX____ZERO____EIGHT____TWO____SIX__ or gp___ONE____ZERO____ZERO____SEVEN____SIX____SIX____ZERO____ZERO____ONE__

1491. Transport of Leucylglycine by the apical PEPT1 amino acid transporters across the brush border cells of the enterocytes of the intestine and renal cells (MNXR101043)
   Leucyl-Glycine [extracellular] + H+ [extracellular] → H+ [cytosol] + Leucyl-Glycine [cytosol]
   Genes: gp___ONE____ZERO____ZERO____SEVEN____SIX____ZERO____EIGHT____TWO____SIX__

1492. Leukotriene E4 transport (MNXR101048)
   Leukotriene E4 [extracellular] ⇌ Leukotriene E4 [cytosol]
   Genes: gp___ONE____ZERO____ZERO____SEVEN____SEVEN____THREE____THREE____EIGHT____FOUR__ or gp___ONE____ZERO____ZERO____SEVEN____SEVEN____THREE____TWO____ZERO____FOUR__ or gp___ONE____ZERO____ZERO____SEVEN____FIVE____NINE____ZERO____ZERO____NINE__

1493. Transport of Leucylleucine by the apical PEPT1 amino acid transporters across the brush border cells of the enterocytes of the intestine and renal cells (MNXR101051)
   Leucylleucine [extracellular] + H+ [extracellular] → Leucylleucine [cytosol] + H+ [cytosol]
   Genes: gp___ONE____ZERO____ZERO____SEVEN____SIX____ZERO____EIGHT____TWO____SIX__

1494. Transport of LeuLeuTrp, Extracellular (MNXR159168)
   Leucyl-Leucyl-Tryptophan [extracellular] + H+ [extracellular] ⇌ Leucyl-Leucyl-Tryptophan [cytosol] + H+ [cytosol]
   Genes: gp___ONE____ZERO____ZERO____SEVEN____SIX____ZERO____EIGHT____TWO____SIX__ or gp___ONE____ZERO____ZERO____SEVEN____SIX____SIX____ZERO____ZERO____ONE__

1495. Transport of LeuProArg, Extracellular (MNXR159171)
   Leucyl-Prolyl-Arginine [extracellular] + H+ [extracellular] ⇌ H+ [cytosol] + Leucyl-Prolyl-Arginine [cytosol]
   Genes: gp___ONE____ZERO____ZERO____SEVEN____SIX____ZERO____EIGHT____TWO____SIX__ or gp___ONE____ZERO____ZERO____SEVEN____SIX____SIX____ZERO____ZERO____ONE__

1496. Transport of LeuPro, Extracellular (MNXR159173)
   Leucyl-Proline [extracellular] + H+ [extracellular] ⇌ Leucyl-Proline [cytosol] + H+ [cytosol]
   Genes: gp___ONE____ZERO____ZERO____SEVEN____SIX____ZERO____EIGHT____TWO____SIX__ or gp___ONE____ZERO____ZERO____SEVEN____SIX____SIX____ZERO____ZERO____ONE__

1497. Transport of LeuSerTrp, Extracellular (MNXR159175)
   Leucyl-Seryl-Tryptophan [extracellular] + H+ [extracellular] ⇌ Leucyl-Seryl-Tryptophan [cytosol] + H+ [cytosol]
   Genes: gp___ONE____ZERO____ZERO____SEVEN____SIX____ZERO____EIGHT____TWO____SIX__ or gp___ONE____ZERO____ZERO____SEVEN____SIX____SIX____ZERO____ZERO____ONE__

1498. Transport of LeuTrpArg, Extracellular (MNXR159177)
   Leucyl-Tryptophanyl-Arginine [extracellular] + H+ [extracellular] ⇌ Leucyl-Tryptophanyl-Arginine [cytosol] + H+ [cytosol]
   Genes: gp___ONE____ZERO____ZERO____SEVEN____SIX____ZERO____EIGHT____TWO____SIX__ or gp___ONE____ZERO____ZERO____SEVEN____SIX____SIX____ZERO____ZERO____ONE__

1499. Transport of LeuTrp, Extracellular (MNXR159179)
   Leucyl-Tryptophan [extracellular] + H+ [extracellular] ⇌ Leucyl-Tryptophan [cytosol] + H+ [cytosol]
   Genes: gp___ONE____ZERO____ZERO____SEVEN____SIX____ZERO____EIGHT____TWO____SIX__ or gp___ONE____ZERO____ZERO____SEVEN____SIX____SIX____ZERO____ZERO____ONE__

1500. Transport of Leutyrtyr, Extracellular (MNXR159181)
   Leucyl-Tyrosyl-Tyrosine [extracellular] + H+ [extracellular] ⇌ Leucyl-Tyrosyl-Tyrosine [cytosol] + H+ [cytosol]
   Genes: gp___ONE____ZERO____ZERO____SEVEN____SIX____ZERO____EIGHT____TWO____SIX__ or gp___ONE____ZERO____ZERO____SEVEN____SIX____SIX____ZERO____ZERO____ONE__

1501. Transport of LeuVal, Extracellular (MNXR159183)
   H+ [extracellular] + Leucyl-Valine [extracellular] ⇌ H+ [cytosol] + Leucyl-Valine [cytosol]
   Genes: gp___ONE____ZERO____ZERO____SEVEN____SIX____ZERO____EIGHT____TWO____SIX__ or gp___ONE____ZERO____ZERO____SEVEN____SIX____SIX____ZERO____ZERO____ONE__

1502. Transport into the mitochondria (carnitine) (MNXR101102)
   6Z,9Z-Octadecadienoylcarnitine [cytosol] ⇌ 6Z,9Z-Octadecadienoylcarnitine [mitochondrion]
   Genes: gp___ONE____ZERO____ZERO____SEVEN____SIX____FIVE____ZERO____ZERO____ZERO__

1503. Transport of 6Z,9Z-Octadecadienoylcarnitine (MNXR159216)
   6Z,9Z-Octadecadienoylcarnitine [cytosol] + Sodium [cytosol] → 6Z,9Z-Octadecadienoylcarnitine [extracellular] + Sodium [extracellular]
   Genes: gp___ONE____ZERO____ZERO____SEVEN____FIVE____FIVE____SEVEN____NINE____SIX__

1504. Transport into the mitochondria (carnitine) (MNXR101109)
   Alpha-Linolenyl Carnitine [cytosol] ⇌ Alpha-Linolenyl Carnitine [mitochondrion]
   Genes: gp___ONE____ZERO____ZERO____SEVEN____SIX____FIVE____ZERO____ZERO____ZERO__

1505. Efflux of losartan by P-gp from the enterocytes into lumen (MNXR159469)
   H2O [cytosol] + ATP [cytosol] + Losartan [cytosol] → H+ [cytosol] + ADP [cytosol] + Losartan [extracellular] + Orthophosphate [cytosol]
   Genes: gp___ONE____ZERO____ZERO____SIX____EIGHT____TWO____FIVE____THREE____SEVEN__

1506. Efflux of lovastatin acid by P-gp from the enterocytes into lumen (MNXR159478)
   ATP [cytosol] + H2O [cytosol] + lovastatin-hydroxyacid form [cytosol] → lovastatin-hydroxyacid form [extracellular] + ADP [cytosol] + H+ [cytosol] + Orthophosphate [cytosol]
   Genes: gp___ONE____ZERO____ZERO____SIX____EIGHT____TWO____FIVE____THREE____SEVEN__

1507. Efflux of lovastatin lactone by P-gp from the enterocytes into lumen (MNXR159484)
   ATP [cytosol] + H2O [cytosol] + lovastatin lactone form [cytosol] → lovastatin lactone form [extracellular] + ADP [cytosol] + H+ [cytosol] + Orthophosphate [cytosol]
   Genes: gp___ONE____ZERO____ZERO____SIX____EIGHT____TWO____FIVE____THREE____SEVEN__

1508. Transport of LysArgLeu, Extracellular (MNXR159487)
   Lysyl-Arginyl-Leucine [extracellular] + H+ [extracellular] ⇌ Lysyl-Arginyl-Leucine [cytosol] + H+ [cytosol]
   Genes: gp___ONE____ZERO____ZERO____SEVEN____SIX____ZERO____EIGHT____TWO____SIX__ or gp___ONE____ZERO____ZERO____SEVEN____SIX____SIX____ZERO____ZERO____ONE__

1509. Transport of LysCysHis, Extracellular (MNXR159489)
   Lysyl-Cysteinyl-Histidine [extracellular] + H+ [extracellular] ⇌ Lysyl-Cysteinyl-Histidine [cytosol] + H+ [cytosol]
   Genes: gp___ONE____ZERO____ZERO____SEVEN____SIX____ZERO____EIGHT____TWO____SIX__ or gp___ONE____ZERO____ZERO____SEVEN____SIX____SIX____ZERO____ZERO____ONE__

1510. Transport of LysGlnPhe, Extracellular (MNXR159491)
   Lysyl-Glutaminyl-Phenylalanine [extracellular] + H+ [extracellular] ⇌ Lysyl-Glutaminyl-Phenylalanine [cytosol] + H+ [cytosol]
   Genes: gp___ONE____ZERO____ZERO____SEVEN____SIX____ZERO____EIGHT____TWO____SIX__ or gp___ONE____ZERO____ZERO____SEVEN____SIX____SIX____ZERO____ZERO____ONE__

1511. Transport of LysGluGlu, Extracellular (MNXR159493)
   Lysyl-Glutamyl-Glutamate [extracellular] + H+ [extracellular] ⇌ Lysyl-Glutamyl-Glutamate [cytosol] + H+ [cytosol]
   Genes: gp___ONE____ZERO____ZERO____SEVEN____SIX____ZERO____EIGHT____TWO____SIX__ or gp___ONE____ZERO____ZERO____SEVEN____SIX____SIX____ZERO____ZERO____ONE__

1512. Transport of LysLysLys, Extracellular (MNXR159496)
   Lysyl-Lysyl-Lysine [extracellular] + H+ [extracellular] ⇌ Lysyl-Lysyl-Lysine [cytosol] + H+ [cytosol]
   Genes: gp___ONE____ZERO____ZERO____SEVEN____SIX____ZERO____EIGHT____TWO____SIX__ or gp___ONE____ZERO____ZERO____SEVEN____SIX____SIX____ZERO____ZERO____ONE__

1513. Transport of LysPheIle, Extracellular (MNXR159498)
   Lysyl-Phenylalanyl-Isoleucine [extracellular] + H+ [extracellular] ⇌ Lysyl-Phenylalanyl-Isoleucine [cytosol] + H+ [cytosol]
   Genes: gp___ONE____ZERO____ZERO____SEVEN____SIX____ZERO____EIGHT____TWO____SIX__ or gp___ONE____ZERO____ZERO____SEVEN____SIX____SIX____ZERO____ZERO____ONE__

1514. Transport of LysTrpArg, Extracellular (MNXR159503)
   Lysyl-Tryptophanyl-Arginine [extracellular] + H+ [extracellular] ⇌ Lysyl-Tryptophanyl-Arginine [cytosol] + H+ [cytosol]
   Genes: gp___ONE____ZERO____ZERO____SEVEN____SIX____ZERO____EIGHT____TWO____SIX__ or gp___ONE____ZERO____ZERO____SEVEN____SIX____SIX____ZERO____ZERO____ONE__

1515. Transport of LystyrIle, Extracellular (MNXR159505)
   Lysyl-Tyrosyl-Isoleucine [extracellular] + H+ [extracellular] ⇌ Lysyl-Tyrosyl-Isoleucine [cytosol] + H+ [cytosol]
   Genes: gp___ONE____ZERO____ZERO____SEVEN____SIX____ZERO____EIGHT____TWO____SIX__ or gp___ONE____ZERO____ZERO____SEVEN____SIX____SIX____ZERO____ZERO____ONE__

1516. Transport of LysValPhe, Extracellular (MNXR159507)
   Lysyl-Valyl-Phenylalanine [extracellular] + H+ [extracellular] ⇌ Lysyl-Valyl-Phenylalanine [cytosol] + H+ [cytosol]
   Genes: gp___ONE____ZERO____ZERO____SEVEN____SIX____ZERO____EIGHT____TWO____SIX__ or gp___ONE____ZERO____ZERO____SEVEN____SIX____SIX____ZERO____ZERO____ONE__

1517. Transport of LysValTrp, Extracellular (MNXR159509)
   Lysyl-Valyl-Tryptophan [extracellular] + H+ [extracellular] ⇌ Lysyl-Valyl-Tryptophan [cytosol] + H+ [cytosol]
   Genes: gp___ONE____ZERO____ZERO____SEVEN____SIX____ZERO____EIGHT____TWO____SIX__ or gp___ONE____ZERO____ZERO____SEVEN____SIX____SIX____ZERO____ZERO____ONE__

1518. Maltose transport (uniport) (MNXR191973)
   Maltose [extracellular] ⇌ Maltose [cytosol]
   Genes: gp___ONE____ZERO____ZERO____SEVEN____SEVEN____ZERO____FIVE____SEVEN____ZERO__

1519. Mannose transport (uniport) (MNXR145540)
   D-Mannose [extracellular] ⇌ D-Mannose [cytosol]
   Genes: gp___ONE____ZERO____ZERO____SEVEN____FIVE____THREE____FIVE____ZERO____SIX__ or gp___ONE____ZERO____ZERO____SEVEN____SEVEN____ZERO____FIVE____SEVEN____ZERO__ or gp___ONE____ZERO____ZERO____SEVEN____FIVE____ZERO____NINE____ZERO____EIGHT__

1520. D-mannose transport via sodium cotransport (MNXR101404)
   Sodium [extracellular] + D-Mannose [extracellular] ⇌ D-Mannose [cytosol] + Sodium [cytosol]
   Genes: gp___ONE____ZERO____ZERO____SEVEN____FIVE____ZERO____EIGHT____TWO____FIVE__ or gp___ONE____ZERO____ZERO____SEVEN____FIVE____EIGHT____NINE____NINE____NINE__

1521. Efflux of midazolam by P-gp from the enterocytes into lumen (MNXR159579)
   ATP [cytosol] + H2O [cytosol] + Midazolam [cytosol] → H+ [cytosol] + Midazolam [extracellular] + ADP [cytosol] + Orthophosphate [cytosol]
   Genes: gp___ONE____ZERO____ZERO____SIX____EIGHT____TWO____FIVE____THREE____SEVEN__

1522. Transport of MetArgLeu, Extracellular (MNXR159586)
   Methionyl-Arginyl-Leucine [extracellular] + H+ [extracellular] ⇌ Methionyl-Arginyl-Leucine [cytosol] + H+ [cytosol]
   Genes: gp___ONE____ZERO____ZERO____SEVEN____SIX____ZERO____EIGHT____TWO____SIX__ or gp___ONE____ZERO____ZERO____SEVEN____SIX____SIX____ZERO____ZERO____ONE__

1523. Transport of MetAsntyr, Extracellular (MNXR159588)
   Methionyl-Asparaginyl-Tyrosine [extracellular] + H+ [extracellular] ⇌ Methionyl-Asparaginyl-Tyrosine [cytosol] + H+ [cytosol]
   Genes: gp___ONE____ZERO____ZERO____SEVEN____SIX____ZERO____EIGHT____TWO____SIX__ or gp___ONE____ZERO____ZERO____SEVEN____SIX____SIX____ZERO____ZERO____ONE__

1524. Transport of MetGlntyr, Extracellular (MNXR159594)
   Methionyl-Glutaminyl-Tyrosine [extracellular] + H+ [extracellular] ⇌ Methionyl-Glutaminyl-Tyrosine [cytosol] + H+ [cytosol]
   Genes: gp___ONE____ZERO____ZERO____SEVEN____SIX____ZERO____EIGHT____TWO____SIX__ or gp___ONE____ZERO____ZERO____SEVEN____SIX____SIX____ZERO____ZERO____ONE__

1525. Transport of MetGlyArg, Extracellular (MNXR159596)
   Methionyl-Glycyl-Arginine [extracellular] + H+ [extracellular] ⇌ Methionyl-Glycyl-Arginine [cytosol] + H+ [cytosol]
   Genes: gp___ONE____ZERO____ZERO____SEVEN____SIX____ZERO____EIGHT____TWO____SIX__ or gp___ONE____ZERO____ZERO____SEVEN____SIX____SIX____ZERO____ZERO____ONE__

1526. Transport of MetHisLys, Extracellular (MNXR159598)
   Methionyl-Histidyl-Lysine [extracellular] + H+ [extracellular] ⇌ Methionyl-Histidyl-Lysine [cytosol] + H+ [cytosol]
   Genes: gp___ONE____ZERO____ZERO____SEVEN____SIX____ZERO____EIGHT____TWO____SIX__ or gp___ONE____ZERO____ZERO____SEVEN____SIX____SIX____ZERO____ZERO____ONE__

1527. Transport of MetMetIle, Extracellular (MNXR159601)
   Methionyl-Methionyl-Isoleucine [extracellular] + H+ [extracellular] ⇌ Methionyl-Methionyl-Isoleucine [cytosol] + H+ [cytosol]
   Genes: gp___ONE____ZERO____ZERO____SEVEN____SIX____ZERO____EIGHT____TWO____SIX__ or gp___ONE____ZERO____ZERO____SEVEN____SIX____SIX____ZERO____ZERO____ONE__

1528. Transport of MetPheArg, Extracellular (MNXR159604)
   Methionyl-Phenylalanyl-Arginine [extracellular] + H+ [extracellular] ⇌ Methionyl-Phenylalanyl-Arginine [cytosol] + H+ [cytosol]
   Genes: gp___ONE____ZERO____ZERO____SEVEN____SIX____ZERO____EIGHT____TWO____SIX__ or gp___ONE____ZERO____ZERO____SEVEN____SIX____SIX____ZERO____ZERO____ONE__

1529. Transport of MetTrpPhe, Extracellular (MNXR159606)
   Methionyl-Tryptophanyl-Phenylalanine [extracellular] + H+ [extracellular] ⇌ Methionyl-Tryptophanyl-Phenylalanine [cytosol] + H+ [cytosol]
   Genes: gp___ONE____ZERO____ZERO____SEVEN____SIX____ZERO____EIGHT____TWO____SIX__ or gp___ONE____ZERO____ZERO____SEVEN____SIX____SIX____ZERO____ZERO____ONE__

1530. Facilitated Diffusion Through Uniport Oct1 into Extracellular Space (MNXR156933)
   N(Tele)-Methylhistaminium [cytosol] ⇌ N(Tele)-Methylhistaminium [extracellular]
   Genes: gp___ONE____ZERO____ZERO____SEVEN____SIX____THREE____SEVEN____SEVEN____FIVE__

1531. N (8)-Acetylspermidinium Transport, Cytosol (MNXR156938)
   N(8)-Acetylspermidine [cytosol] ⇌ N(8)-Acetylspermidine [extracellular]
   Genes: gp___ONE____ZERO____ZERO____SEVEN____SIX____THREE____TWO____ZERO____THREE__

1532. Transport of Nicotinate (MNXR101858)
   H+ [extracellular] + Nicotinate [extracellular] → H+ [cytosol] + Nicotinate [cytosol]
   Genes: gp___ONE____ZERO____ZERO____SEVEN____SEVEN____FOUR____FOUR____EIGHT____FOUR__ or gp___ONE____ONE____THREE____EIGHT____THREE____ZERO____SIX____SEVEN____SIX__

1533. Nicotinate Transport by Smct1 (MNXR159740)
   Sodium [extracellular] + Nicotinate [extracellular] ⇌ Sodium [cytosol] + Nicotinate [cytosol]
   Genes: gp___ONE____ZERO____ZERO____SEVEN____SEVEN____THREE____TWO____ONE____SEVEN__

1534. Sodium transport (uniport) (MNXR101804)
   Sodium [extracellular] ⇌ Sodium [cytosol]
   Genes: gp___ONE____ZERO____ZERO____SEVEN____FIVE____NINE____TWO____SEVEN____THREE__ or gp___ONE____ZERO____ZERO____SEVEN____SIX____SEVEN____TWO____EIGHT____ONE__ or gp___ONE____ZERO____ZERO____SEVEN____FIVE____THREE____SIX____ZERO____FOUR__

1535. Sodium proton antiporter (H:NA is 1:1) (MNXR101803)
   H+ [Golgi apparatus] + Sodium [cytosol] ⇌ H+ [cytosol] + Sodium [Golgi apparatus]
   Genes: gp___ONE____ZERO____ZERO____SEVEN____SIX____NINE____NINE____EIGHT____ONE__ or gp___ONE____ZERO____ZERO____SEVEN____FIVE____NINE____SIX____ONE____ONE__ or gp___ONE____ZERO____ZERO____SIX____EIGHT____NINE____THREE____TWO____ZERO__ or gp___ONE____ZERO____ZERO____SEVEN____FIVE____FIVE____NINE____TWO____EIGHT__ or gp___ONE____ZERO____ZERO____SEVEN____FIVE____SEVEN____TWO____NINE____EIGHT__ or gp___ONE____ZERO____ZERO____SEVEN____SIX____SIX____ONE____FOUR____TWO__ or gp___ONE____ZERO____ZERO____SEVEN____FIVE____SEVEN____FIVE____EIGHT____FIVE__

1536. Sodium/ammonium proton antiporter (MNXR101916)
   Sodium [cytosol] + Ammonium [extracellular] ⇌ Sodium [extracellular] + Ammonium [cytosol]
   Genes: gp___ONE____ZERO____ZERO____SIX____EIGHT____NINE____THREE____TWO____ZERO__ or gp___ONE____ZERO____ZERO____SEVEN____FIVE____FIVE____NINE____TWO____EIGHT__ or gp___ONE____ZERO____ZERO____SEVEN____FIVE____SEVEN____TWO____NINE____EIGHT__

1537. Efflux of N-desmethyl-rosuvastatin into bile (MNXR159766)
   ATP [cytosol] + H2O [cytosol] + N-desmethyl-rosuvastatin [cytosol] → N-desmethyl-rosuvastatin [extracellular] + ADP [cytosol] + H+ [cytosol] + Orthophosphate [cytosol]
   Genes: gp___ONE____ZERO____ZERO____SEVEN____SIX____ONE____FIVE____ZERO____THREE__

1538. Ammonia transport via proton antiport (MNXR101951)
   Ammonium [cytosol] + H+ [extracellular] ⇌ Ammonium [extracellular] + H+ [cytosol]
   Genes: gp___ONE____ZERO____ZERO____SEVEN____FIVE____FOUR____SIX____EIGHT____EIGHT__ or gp___ONE____ZERO____ZERO____SEVEN____SIX____FOUR____THREE____NINE____NINE__

1539. Transport of nervonylcoa into peroxisomes (MNXR102021)
   H2O [cytosol] + ATP [cytosol] + Cis-15-Tetracosenoyl Coenzyme A [cytosol] → Cis-15-Tetracosenoyl Coenzyme A [compartment x] + ADP [cytosol] + H+ [cytosol] + Orthophosphate [cytosol]
   Genes: gp___ONE____ZERO____ZERO____SEVEN____FIVE____EIGHT____TWO____THREE____TWO__ or gp___ONE____ZERO____ZERO____SEVEN____SIX____NINE____NINE____EIGHT____EIGHT__

1540. Transport of 11-octadecenoyl carnitine into the mitochondrial matrix (MNXR102140)
   11-Octadecenoyl Carnitine [cytosol] ⇌ 11-Octadecenoyl Carnitine [mitochondrion]
   Genes: gp___ONE____ZERO____ZERO____SEVEN____SIX____FIVE____ZERO____ZERO____ZERO__

1541. Uptake of Vaccenic Acid (MNXR102151)
   CoA [cytosol] + ATP [cytosol] + Vaccenic Acid [extracellular] → 11-Octadecenoyl Coenzyme A [cytosol] + AMP [cytosol] + Diphosphate [cytosol]
   Genes: gp___ONE____ZERO____ZERO____SEVEN____SEVEN____FOUR____NINE____FIVE____ZERO__ or gp___ONE____ZERO____ZERO____SEVEN____FIVE____FOUR____ONE____NINE____ZERO__ or gp___ONE____ZERO____ZERO____SEVEN____FIVE____TWO____ONE____TWO____NINE__ or gp___ONE____ZERO____ZERO____SEVEN____SIX____FIVE____EIGHT____SIX____FIVE__ or gp___ONE____ZERO____ZERO____SEVEN____SIX____FIVE____FIVE____SIX____SEVEN__ or gp___ONE____ZERO____ZERO____SEVEN____SEVEN____FOUR____ZERO____TWO____NINE__

1542. Transport of 3-Hydroxyoctadecadienoyl Coenzyme A from Mitochondria into Cytosol (MNXR160154)
   3-Hydroxyoctadecadienoyl Coenzyme A [mitochondrion] ⇌ 3-Hydroxyoctadecadienoyl Coenzyme A [cytosol]
   Genes: gp___ONE____ZERO____ZERO____SEVEN____SIX____ONE____SIX____FOUR____ONE__

1543. Transport of Octadecenoyl Coenzyme A into Mitochondrial Matrix (MNXR160156)
   Octadecenoyl Carnitine (Hypothetical, Position Of Double Bond Unknown) [cytosol] ⇌ Octadecenoyl Carnitine (Hypothetical, Position Of Double Bond Unknown) [mitochondrion]
   Genes: gp___ONE____ZERO____ZERO____SEVEN____SIX____FIVE____ZERO____ZERO____ZERO__

1544. Transport of L-Oleoylcarnitine (MNXR160163)
   L-Oleoylcarnitine [cytosol] + Sodium [cytosol] → Sodium [extracellular] + L-Oleoylcarnitine [extracellular]
   Genes: gp___ONE____ZERO____ZERO____SEVEN____FIVE____FIVE____SEVEN____NINE____SIX__

1545. Uptake of oxypurinol by hepatocytes (MNXR156956)
   oxypurinol [extracellular] ⇌ oxypurinol [cytosol]
   Genes: gp___ONE____ZERO____ZERO____SEVEN____FIVE____SEVEN____ZERO____FOUR____SIX__

1546. Transport of 1-Alkyl 2-Acteylglycerol 3-Phosphocholine (MNXR160215)
   ATP [cytosol] + H2O [cytosol] + 1-Alkyl 2-Acteylglycerol 3-Phosphocholine [cytosol] → 1-Alkyl 2-Acteylglycerol 3-Phosphocholine [extracellular] + ADP [cytosol] + H+ [cytosol] + Orthophosphate [cytosol]
   Genes: gp___ONE____ZERO____ZERO____SIX____EIGHT____TWO____FIVE____THREE____FIVE__ or gp___ONE____ZERO____ZERO____SEVEN____SIX____ONE____TWO____TWO____SIX__ or gp___ONE____ZERO____ZERO____SEVEN____SIX____THREE____TWO____NINE____TWO__ or gp___ONE____ZERO____ZERO____SEVEN____FIVE____ONE____TWO____SIX____FIVE__ or gp___ONE____ZERO____ZERO____SEVEN____SEVEN____FOUR____SIX____ZERO____SEVEN__

1547. 3'-Phosphoadenylyl sufate Golgi transport (MNXR102380)
   3'-Phosphoadenylyl Sulfate [cytosol] ⇌ 3'-Phosphoadenylyl Sulfate [Golgi apparatus]
   Genes: gp___ONE____ZERO____ZERO____SEVEN____FIVE____EIGHT____TWO____SIX____NINE__

1548. Phosphatidylcholine flippase (MNXR102401)
   ATP [cytosol] + H2O [cytosol] + Phosphatidylcholine [mitochondrion] → ADP [cytosol] + H+ [cytosol] + Phosphatidylcholine [cytosol] + Orthophosphate [cytosol]
   Genes: gp___ONE____ZERO____ZERO____SEVEN____SEVEN____FOUR____SIX____ZERO____SEVEN__

1549. Phosphatidylcholine transporter (MNXR160436)
   Phosphatidylcholine [cytosol] + ATP [cytosol] + H2O [cytosol] → ADP [cytosol] + H+ [cytosol] + Phosphatidylcholine [extracellular] + Orthophosphate [cytosol]
   Genes: gp___ONE____ZERO____ZERO____SIX____EIGHT____TWO____FIVE____THREE____FIVE__ or gp___ONE____ZERO____ZERO____SEVEN____SIX____ONE____TWO____TWO____SIX__

1550. Transport of 1-Docosahexenoylglycerophosphocholine (Delta 4, 7, 10, 13, 16, 19), Sn1-Lpc (22:6) (PCHLN225)
   ATP [cytosol] + H2O [cytosol] + 1-Docosahexenoylglycerophosphocholine (Delta 4, 7, 10, 13, 16, 19), Sn1-Lpc (22:6) [cytosol] → 1-Docosahexenoylglycerophosphocholine (Delta 4, 7, 10, 13, 16, 19), Sn1-Lpc (22:6) [extracellular] + ADP [cytosol] + H+ [cytosol] + Orthophosphate [cytosol]
   Genes: gp___ONE____ZERO____ZERO____SIX____EIGHT____TWO____FIVE____THREE____FIVE__ or gp___ONE____ZERO____ZERO____SEVEN____SIX____ONE____TWO____TWO____SIX__ or gp___ONE____ZERO____ZERO____SEVEN____SIX____THREE____TWO____NINE____TWO__ or gp___ONE____ZERO____ZERO____SEVEN____FIVE____ONE____TWO____SIX____FIVE__ or gp___ONE____ZERO____ZERO____SEVEN____SEVEN____FOUR____SIX____ZERO____SEVEN__

1551. Transport of 1-Eicosadienoylglycerophosphocholine (Delta 11, 14) (PCHOLEIC)
   H2O [cytosol] + ATP [cytosol] + 1-Eicosadienoylglycerophosphocholine (Delta 11,14) [cytosol] → ADP [cytosol] + H+ [cytosol] + 1-Eicosadienoylglycerophosphocholine (Delta 11,14) [extracellular] + Orthophosphate [cytosol]
   Genes: gp___ONE____ZERO____ZERO____SIX____EIGHT____TWO____FIVE____THREE____FIVE__ or gp___ONE____ZERO____ZERO____SEVEN____SIX____ONE____TWO____TWO____SIX__ or gp___ONE____ZERO____ZERO____SEVEN____SIX____THREE____TWO____NINE____TWO__ or gp___ONE____ZERO____ZERO____SEVEN____FIVE____ONE____TWO____SIX____FIVE__ or gp___ONE____ZERO____ZERO____SEVEN____SEVEN____FOUR____SIX____ZERO____SEVEN__

1552. Transport of 1-Eicosatrienoylglycerophosphocholine (Delta 11, 14, 17) (PCHOLET)
   ATP [cytosol] + H2O [cytosol] + 1-Eicosatrienoylglycerophosphocholine (Delta 11, 14, 17) [cytosol] → 1-Eicosatrienoylglycerophosphocholine (Delta 11, 14, 17) [extracellular] + ADP [cytosol] + H+ [cytosol] + Orthophosphate [cytosol]
   Genes: gp___ONE____ZERO____ZERO____SIX____EIGHT____TWO____FIVE____THREE____FIVE__ or gp___ONE____ZERO____ZERO____SEVEN____SIX____ONE____TWO____TWO____SIX__ or gp___ONE____ZERO____ZERO____SEVEN____SIX____THREE____TWO____NINE____TWO__ or gp___ONE____ZERO____ZERO____SEVEN____FIVE____ONE____TWO____SIX____FIVE__ or gp___ONE____ZERO____ZERO____SEVEN____SEVEN____FOUR____SIX____ZERO____SEVEN__

1553. Transport of 1-Lignocericylglycerophosphocholine (24:0), Lysopc A C24 (PCHOLN264)
   ATP [cytosol] + 1-Lignocericylglycerophosphocholine (24:0), Lysopc A C24 [cytosol] + H2O [cytosol] → 1-Lignocericylglycerophosphocholine (24:0), Lysopc A C24 [extracellular] + H+ [cytosol] + ADP [cytosol] + Orthophosphate [cytosol]
   Genes: gp___ONE____ZERO____ZERO____SIX____EIGHT____TWO____FIVE____THREE____FIVE__ or gp___ONE____ZERO____ZERO____SEVEN____SIX____ONE____TWO____TWO____SIX__ or gp___ONE____ZERO____ZERO____SEVEN____SIX____THREE____TWO____NINE____TWO__ or gp___ONE____ZERO____ZERO____SEVEN____FIVE____ONE____TWO____SIX____FIVE__ or gp___ONE____ZERO____ZERO____SEVEN____SEVEN____FOUR____SIX____ZERO____SEVEN__

1554. Transport of O-Propanoylcarnitine (MNXR160435)
   Sodium [cytosol] + O-Propanoylcarnitine [cytosol] → Sodium [extracellular] + O-Propanoylcarnitine [extracellular]
   Genes: gp___ONE____ZERO____ZERO____SEVEN____FIVE____FIVE____SEVEN____NINE____SIX__

1555. Transport of 1-Didecanoylglycerophosphoethanolamine (C12:0 Pe) (PE12)
   1-Didecanoylglycerophosphoethanolamine (C12:0 Pe) [cytosol] + ATP [cytosol] + H2O [cytosol] → H+ [cytosol] + 1-Didecanoylglycerophosphoethanolamine (C12:0 Pe) [extracellular] + ADP [cytosol] + Orthophosphate [cytosol]
   Genes: gp___ONE____ZERO____ZERO____SEVEN____SIX____ONE____ONE____SEVEN____ZERO__ or gp___ONE____ZERO____ZERO____SEVEN____FIVE____SIX____THREE____THREE____SIX__

1556. Transport of 1-Myristoylglycerophosphoethanolamine (C14:0 Pe) (PE14)
   1-Myristoylglycerophosphoethanolamine (C14:0 Pe) [cytosol] + H2O [cytosol] + ATP [cytosol] → 1-Myristoylglycerophosphoethanolamine (C14:0 Pe) [extracellular] + Orthophosphate [cytosol] + H+ [cytosol] + ADP [cytosol]
   Genes: gp___ONE____ZERO____ZERO____SEVEN____SIX____ONE____ONE____SEVEN____ZERO__ or gp___ONE____ZERO____ZERO____SEVEN____FIVE____SIX____THREE____THREE____SIX__

1557. Transport of 1-Pentadecanoylglycerophosphoethanolamine (C15:0 Pe) (PE15)
   ATP [cytosol] + H2O [cytosol] + 1-Pentadecanoylglycerophosphoethanolamine (C15:0 Pe) [cytosol] → 1-Pentadecanoylglycerophosphoethanolamine (C15:0 Pe) [extracellular] + ADP [cytosol] + H+ [cytosol] + Orthophosphate [cytosol]
   Genes: gp___ONE____ZERO____ZERO____SEVEN____SIX____ONE____ONE____SEVEN____ZERO__ or gp___ONE____ZERO____ZERO____SEVEN____FIVE____SIX____THREE____THREE____SIX__

1558. Transport of 1-Hexadecenoylglycerophosphoethanolamine (C16:1 Pe, Delta 9) (PE161)
   ATP [cytosol] + H2O [cytosol] + 1-Hexadecenoylglycerophosphoethanolamine (C16:1 Pe, Delta 9) [cytosol] → 1-Hexadecenoylglycerophosphoethanolamine (C16:1 Pe, Delta 9) [extracellular] + ADP [cytosol] + H+ [cytosol] + Orthophosphate [cytosol]
   Genes: gp___ONE____ZERO____ZERO____SEVEN____SIX____ONE____ONE____SEVEN____ZERO__ or gp___ONE____ZERO____ZERO____SEVEN____FIVE____SIX____THREE____THREE____SIX__

1559. Transport of 1-Heptadecanoylglycerophosphoethanolamine (C17:0 Pe) (PE17)
   ATP [cytosol] + H2O [cytosol] + 1-Heptadecanoylglycerophosphoethanolamine (C17:0 Pe) [cytosol] → ADP [cytosol] + H+ [cytosol] + 1-Heptadecanoylglycerophosphoethanolamine (C17:0 Pe) [extracellular] + Orthophosphate [cytosol]
   Genes: gp___ONE____ZERO____ZERO____SEVEN____SIX____ONE____ONE____SEVEN____ZERO__ or gp___ONE____ZERO____ZERO____SEVEN____FIVE____SIX____THREE____THREE____SIX__

1560. Phosphatidylethanolamine flippase (MNXR102477)
   H2O [cytosol] + ATP [cytosol] + Phosphatidylethanolamine [extracellular] → ADP [cytosol] + H+ [cytosol] + Phosphatidylethanolamine [cytosol] + Orthophosphate [cytosol]
   Genes: gp___ONE____ZERO____ZERO____SEVEN____FIVE____SIX____NINE____SEVEN____FIVE__ or gp___ONE____ZERO____ZERO____SEVEN____SEVEN____FOUR____SIX____ZERO____SEVEN__ or gp___ONE____ZERO____ZERO____SIX____EIGHT____TWO____FIVE____THREE____FIVE__

1561. Phosphatidylethanolamine flippase (MNXR102479)
   ATP [cytosol] + H2O [cytosol] + Phosphatidylethanolamine [cytosol] → Phosphatidylethanolamine [mitochondrion] + ADP [cytosol] + H+ [cytosol] + Orthophosphate [cytosol]
   Genes: gp___ONE____ZERO____ZERO____SEVEN____FIVE____SIX____NINE____SEVEN____FIVE__ or gp___ONE____ZERO____ZERO____SEVEN____SEVEN____FOUR____SIX____ZERO____SEVEN__

1562. Transport of Lysophosphatidylethanolamine (MNXR102505)
   2 Phosphatidylethanolamine [cytosol] ⇌ 2 Phosphatidylethanolamine [endoplasmic reticulum]
   Genes: gp___ONE____ZERO____ZERO____SEVEN____SIX____NINE____ONE____ZERO____FOUR__

1563. Transport of 1-Palmitoylglycerophosphoethanolamine (PELPALM)
   H2O [cytosol] + ATP [cytosol] + 1-Palmitoylglycerophosphoethanolamine [cytosol] → H+ [cytosol] + 1-Palmitoylglycerophosphoethanolamine [extracellular] + ADP [cytosol] + Orthophosphate [cytosol]
   Genes: gp___ONE____ZERO____ZERO____SEVEN____SIX____ONE____ONE____SEVEN____ZERO__ or gp___ONE____ZERO____ZERO____SEVEN____FIVE____SIX____THREE____THREE____SIX__

1564. Transport of 1-Stearoylglycerophosphoethanolamine (PESTE)
   ATP [cytosol] + H2O [cytosol] + 1-Stearoylglycerophosphoethanolamine [cytosol] → 1-Stearoylglycerophosphoethanolamine [extracellular] + ADP [cytosol] + H+ [cytosol] + Orthophosphate [cytosol]
   Genes: gp___ONE____ZERO____ZERO____SEVEN____SIX____ONE____ONE____SEVEN____ZERO__ or gp___ONE____ZERO____ZERO____SEVEN____FIVE____SIX____THREE____THREE____SIX__

1565. Phosphatidylglycerol Transport by ABCa3 (MNXR160560)
   H2O [cytosol] + ATP [cytosol] + Phosphatidylglycerol [cytosol] → Phosphatidylglycerol [extracellular] + ADP [cytosol] + H+ [cytosol] + Orthophosphate [cytosol]
   Genes: gp___ONE____ZERO____ZERO____SEVEN____SEVEN____ZERO____SEVEN____FOUR____NINE__

1566. Transport of PheAsnMet, Extracellular (MNXR160639)
   Phenylalanyl-Asparaginyl-Methionine [extracellular] + H+ [extracellular] ⇌ Phenylalanyl-Asparaginyl-Methionine [cytosol] + H+ [cytosol]
   Genes: gp___ONE____ZERO____ZERO____SEVEN____SIX____ZERO____EIGHT____TWO____SIX__ or gp___ONE____ZERO____ZERO____SEVEN____SIX____SIX____ZERO____ZERO____ONE__

1567. Transport of PheAsp, Extracellular (MNXR160641)
   Phenylalanyl-Aspartate [extracellular] + H+ [extracellular] ⇌ Phenylalanyl-Aspartate [cytosol] + H+ [cytosol]
   Genes: gp___ONE____ZERO____ZERO____SEVEN____SIX____ZERO____EIGHT____TWO____SIX__ or gp___ONE____ZERO____ZERO____SEVEN____SIX____SIX____ZERO____ZERO____ONE__

1568. Transport of PheGlnPhe, Extracellular (MNXR160644)
   Phenylalanyl-Glutaminyl-Phenylalanine [extracellular] + H+ [extracellular] ⇌ Phenylalanyl-Glutaminyl-Phenylalanine [cytosol] + H+ [cytosol]
   Genes: gp___ONE____ZERO____ZERO____SEVEN____SIX____ZERO____EIGHT____TWO____SIX__ or gp___ONE____ZERO____ZERO____SEVEN____SIX____SIX____ZERO____ZERO____ONE__

1569. Transport of PheLeuAsp, Extracellular (MNXR160647)
   Phenylalanyl-Leucyl-Aspartate [extracellular] + H+ [extracellular] ⇌ Phenylalanyl-Leucyl-Aspartate [cytosol] + H+ [cytosol]
   Genes: gp___ONE____ZERO____ZERO____SEVEN____SIX____ZERO____EIGHT____TWO____SIX__ or gp___ONE____ZERO____ZERO____SEVEN____SIX____SIX____ZERO____ZERO____ONE__

1570. Transport of PheLeuHis, Extracellular (MNXR160649)
   Phenylalanyl-Leucyl-Histidine [extracellular] + H+ [extracellular] ⇌ Phenylalanyl-Leucyl-Histidine [cytosol] + H+ [cytosol]
   Genes: gp___ONE____ZERO____ZERO____SEVEN____SIX____ZERO____EIGHT____TWO____SIX__ or gp___ONE____ZERO____ZERO____SEVEN____SIX____SIX____ZERO____ZERO____ONE__

1571. Transport of PheLeu, Extracellular (MNXR160651)
   Phenylalanyl-Leucine [extracellular] + H+ [extracellular] ⇌ Phenylalanyl-Leucine [cytosol] + H+ [cytosol]
   Genes: gp___ONE____ZERO____ZERO____SEVEN____SIX____ZERO____EIGHT____TWO____SIX__ or gp___ONE____ZERO____ZERO____SEVEN____SIX____SIX____ZERO____ZERO____ONE__

1572. Transport of PheLysAla, Extracellular (MNXR160653)
   Phenylalanyl-Lysyl-Alanine [extracellular] + H+ [extracellular] ⇌ Phenylalanyl-Lysyl-Alanine [cytosol] + H+ [cytosol]
   Genes: gp___ONE____ZERO____ZERO____SEVEN____SIX____ZERO____EIGHT____TWO____SIX__ or gp___ONE____ZERO____ZERO____SEVEN____SIX____SIX____ZERO____ZERO____ONE__

1573. Transport of PheLysPro, Extracellular (MNXR160655)
   Phenylalanyl-Lysyl-Proline [extracellular] + H+ [extracellular] ⇌ Phenylalanyl-Lysyl-Proline [cytosol] + H+ [cytosol]
   Genes: gp___ONE____ZERO____ZERO____SEVEN____SIX____ZERO____EIGHT____TWO____SIX__ or gp___ONE____ZERO____ZERO____SEVEN____SIX____SIX____ZERO____ZERO____ONE__

1574. Transport of PhePheAsn, Extracellular (MNXR160659)
   Phenylalanyl-Phenylalaninyl-Asparagine [extracellular] + H+ [extracellular] ⇌ Phenylalanyl-Phenylalaninyl-Asparagine [cytosol] + H+ [cytosol]
   Genes: gp___ONE____ZERO____ZERO____SEVEN____SIX____ZERO____EIGHT____TWO____SIX__ or gp___ONE____ZERO____ZERO____SEVEN____SIX____SIX____ZERO____ZERO____ONE__

1575. Transport of PhePheThr, Extracellular (MNXR160661)
   Phenylalanyl-Phenylalaninyl-Threonine [extracellular] + H+ [extracellular] ⇌ Phenylalanyl-Phenylalaninyl-Threonine [cytosol] + H+ [cytosol]
   Genes: gp___ONE____ZERO____ZERO____SEVEN____SIX____ZERO____EIGHT____TWO____SIX__ or gp___ONE____ZERO____ZERO____SEVEN____SIX____SIX____ZERO____ZERO____ONE__

1576. Transport of PhePhe, Extracellular (MNXR160662)
   Phenylalanyl-Phenylalanine [extracellular] + H+ [extracellular] ⇌ Phenylalanyl-Phenylalanine [cytosol] + H+ [cytosol]
   Genes: gp___ONE____ZERO____ZERO____SEVEN____SIX____ZERO____EIGHT____TWO____SIX__ or gp___ONE____ZERO____ZERO____SEVEN____SIX____SIX____ZERO____ZERO____ONE__

1577. Transport of PheProArg, Extracellular (MNXR160664)
   Phenylalanyl-Prolyl-Arginine [extracellular] + H+ [extracellular] ⇌ Phenylalanyl-Prolyl-Arginine [cytosol] + H+ [cytosol]
   Genes: gp___ONE____ZERO____ZERO____SEVEN____SIX____ZERO____EIGHT____TWO____SIX__ or gp___ONE____ZERO____ZERO____SEVEN____SIX____SIX____ZERO____ZERO____ONE__